AAA027D23_SEED_model (celawson87/reverseEcology), a genome-scale metabolic model of an organism or community that the file does not name: subsystems with one or two reactions
The model file names no subsystems; reactions are grouped by the subsystem or pathway that their identifiers have in BiGG, VMH, KEGG or MetaCyc, so a group may be only a fragment of its pathway.

Lysine degradation
- H+ + Crotonyl-CoA + NADH => NAD + Butyryl-CoA in the cytosol_0. Butanoyl-CoA:(acceptor) 2,3-oxidoreductase (EC 1.3.99.2), encoded by AAA027D23_CDS_409.
- 2-Oxo-6-aminocaproate => delta1-Piperideine-2-carboxylate + H+ + H2O in the cytosol_0. 6-Amino-2-oxohexanoate cyclation, encoded by unknown gene.

Phenylalanine metabolism
- H+ + L-Phenylalanine => Phenethylamine + CO2 in the cytosol_0. L-Phenylalanine carboxy-lyase (EC 4.1.1.53), encoded by AAA027D23_CDS_463.
- L-Phenylalanine + 2-Oxoglutarate <=> Phenylpyruvate + L-Glutamate in the cytosol_0. L-Phenylalanine:2-oxoglutarate aminotransferase (EC 2.6.1.58), encoded by AAA027D23_CDS_781 and unknown gene.

Pyruvate metabolism
- L-Lactaldehyde + H2O + NAD <=> 2 H+ + L-Lactate + NADH in the cytosol_0. (S)-lactaldehyde:NAD+ oxidoreductase (EC 1.2.1.21), encoded by AAA027D23_CDS_1020.
- H2O + (R)-S-Lactoylglutathione => H+ + GSH + D-Lactate in the cytosol_0. S-(2-Hydroxyacyl)glutathione hydrolase (EC 3.1.2.6), encoded by AAA027D23_CDS_106 or AAA027D23_CDS_540.

Methane metabolism
- D-fructose-1,6-bisphosphate <=> Glyceraldehyde3-phosphate + Glycerone-phosphate in the cytosol_0. D-Fructose-1,6-bisphosphate D-glyceraldehyde-3-phosphate-lyase (EC 4.1.2.13), encoded by AAA027D23_CDS_1029.

Aminobenzoate degradation
- 4-Nitrophenyl phosphate + H2O => PNP + H+ + Phosphate in the cytosol_0. 4-Nitrophenyl phosphate phosphohydrolase (EC 3.1.3.41), encoded by AAA027D23_CDS_665.

D-Alanine metabolism
- L-Alanine <=> D-Alanine in the cytosol_0. L-Alanine racemase (EC 5.1.1.1), encoded by AAA027D23_CDS_870.

Vitamin B6 metabolism
- H2O + 4-(Phosphonooxy)-threonine => 4-Hydroxy-L-threonine + H+ + Phosphate in the cytosol_0. O-Phospho-4-hydroxy-L-threonine phospho-lyase (adding water) (EC 4.2.3.1), encoded by AAA027D23_CDS_1035 or AAA027D23_CDS_335.
- H+ + 2-Amino-3-oxo-4-phosphonooxybutyrate => CO2 + 3-Amino-2-oxopropyl phosphate in the cytosol_0. rxn05116, encoded by unknown gene.

Pantothenate and CoA biosynthesis
- ATP + PAN <=> 4-phosphopantothenate + ADP in the cytosol_0. ATP:pantothenate 4'-phosphotransferase (EC 2.7.1.33), encoded by AAA027D23_CDS_1062.
- apo-ACP + CoA <=> ACP + Adenosine 3-5-bisphosphate in the cytosol_0. CoA:apo-[acyl-carrier-protein] pantetheinephosphotransferase (EC 2.7.8.7), encoded by AAA027D23_CDS_869.

Synthesis and degradation of ketone bodies
- HMG-CoA <=> Acetoacetate + Acetyl-CoA in the cytosol_0. (S)-3-Hydroxy-3-methylglutaryl-CoA acetoacetate-lyase (EC 4.1.3.4), encoded by AAA027D23_CDS_940.

Glycerolipid metabolism
- NAD + Glycerol <=> H+ + NADH + D-Glyceraldehyde in the cytosol_0. Glycerol:NAD+ oxidoreductase (EC 1.1.1.1), encoded by AAA027D23_CDS_656.
- H2O + NAD + D-Glyceraldehyde => 2 H+ + NADH + Glycerate in the cytosol_0. D-Glyceraldehyde:NAD+ oxidoreductase (EC 1.2.1.3), encoded by AAA027D23_CDS_920 or AAA027D23_CDS_655 or AAA027D23_CDS_823 or AAA027D23_CDS_206.

One carbon pool by folate
- NADP + 5-10-Methylenetetrahydrofolate <=> 5-10-Methenyltetrahydrofolate + NADPH in the cytosol_0. 5,10-methylenetetrahydrofolate:NADP+ oxidoreductase (EC 1.5.1.5), encoded by AAA027D23_CDS_645 and AAA027D23_CDS_645.
- H2O + 5-10-Methenyltetrahydrofolate <=> 10-Formyltetrahydrofolate + H+ in the cytosol_0. 5,10-Methenyltetrahydrofolate 5-hydrolase(decyclizing) (EC 3.5.4.9), encoded by AAA027D23_CDS_645 and AAA027D23_CDS_645.

Glutathione metabolism
- H2O + Cys-Gly <=> L-Cysteine + Glycine in the cytosol_0. membrane alanyl aminopeptidase (EC 3.4.13.3), encoded by AAA027D23_CDS_118.

Fructose and mannose metabolism
- D-fructose-1-phosphate <=> D-Glyceraldehyde + Glycerone-phosphate in the cytosol_0. D-Fructose 1-phosphate D-glyceraldehyde-3-phosphate-lyase (EC 4.1.2.13), encoded by AAA027D23_CDS_1029.

Tryptophan metabolism
- L-Tryptophan + H+ => Tryptamine + CO2 in the cytosol_0. L-Tryptophan decarboxy-lyase (EC 4.1.1.28), encoded by AAA027D23_CDS_463.
- H2O + 3-Hydroxy-L-kynurenine => H+ + 3-Hydroxyanthranilate + L-Alanine in the cytosol_0. 3-Hydroxy-L-kynurenine hydrolase (EC 3.7.1.3), encoded by AAA027D23_CDS_329.

Fatty Acid Degradation
- (S)-3-Hydroxybutyryl-CoA <=> Crotonyl-CoA + H2O in the cytosol_0. (S)-3-Hydroxybutanoyl-CoA hydro-lyase (EC 4.2.1.17), encoded by AAA027D23_CDS_393.

aerobic respiration I (cytochrome c)
- H+ + Ubiquinone-8 + NADH => Ubiquinol-8 + NAD in the cytosol_0. NADH dehydrogenase (ubiquinone-8 ) (EC 1.6.5.3), encoded by AAA027D23_CDS_421.
- Succinate + Ubiquinone-8 <=> Ubiquinol-8 + Fumarate in the cytosol_0. succinate dehydrogenase (irreversible) (EC 1.3.99.1), encoded by (AAA027D23_CDS_461 and AAA027D23_CDS_460) or AAA027D23_CDS_460.

Glyoxylate and dicarboxylate metabolism
- 2 H2O2 => 2 H2O + O2 in the cytosol_0. hydrogen-peroxide:hydrogen-peroxide oxidoreductase (EC 1.11.1.6), encoded by AAA027D23_CDS_342.
- H2O + 2-Phosphoglycolate => H+ + Phosphate + Glycolate in the cytosol_0. 2-Phosphoglycolate phosphohydrolase (EC 3.1.3.18), encoded by AAA027D23_CDS_458.

Carbon fixation in photosynthetic organisms
- Sedoheptulose 1,7-bisphosphate <=> D-Erythrose4-phosphate + Glycerone-phosphate in the cytosol_0. Sedoheptulose 1,7-bisphosphate D-glyceraldehyde-3-phosphate-lyase (EC 4.1.2.13), encoded by AAA027D23_CDS_1029.

Pentose phosphate pathway
- ATP + ribose-5-phosphate <=> AMP + PRPP in the cytosol_0. ATP:D-ribose-5-phosphate pyrophosphotransferase (EC 2.7.6.1), encoded by AAA027D23_CDS_239.

Pentose and glucuronate interconversions
- H2O + UDP-glucose + 2 NAD <=> 3 H+ + 2 NADH + UDPglucuronate in the cytosol_0. UDPglucose:NAD+ oxidoreductase (EC 1.1.1.22), encoded by AAA027D23_CDS_1097 or AAA027D23_CDS_1096.

Nitrogen metabolism
- H+ + H2CO3 <=> H2O + CO2 in the cytosol_0. Carbonic acid hydro-lyase (EC 4.2.1.1), encoded by AAA027D23_CDS_281 or AAA027D23_CDS_287.
- 2 H+ + Carbamate <=> NH3 + CO2 in the cytosol_0. carbamate hydro-lyase (EC 4.2.1.104), encoded by unknown gene.

Biotin metabolism
- S-Adenosyl-L-methionine + 8-Amino-7-oxononanoate <=> S-Adenosyl-4-methylthio-2-oxobutanoate + 7-8-Diaminononanoate in the cytosol_0. S-Adenosyl-L-methionine:8-amino-7-oxononanoate aminotransferase (EC 2.6.1.62), encoded by AAA027D23_CDS_205 or AAA027D23_CDS_1025.

Benzoate degradation
- 3-oxoadipate-enol-lactone + H2O => 3-Oxoadipate + H+ in the cytosol_0. 4-Carboxymethylbut-3-en-4-olide enol-lactonohydrolase (EC 3.1.1.24), encoded by AAA027D23_CDS_922.

Folate biosynthesis
- 3 H2O + 7,8-Dihydroneopterin 3'-triphosphate => 3 H+ + 3 Phosphate + Dihydroneopterin in the cytosol_0. 2-Amino-4-hydroxy-6-(erythro-1,2,3-trihydroxypropyl) (EC 3.1.3.1), encoded by AAA027D23_CDS_665.

Porphyrin and chlorophyll metabolism
- 2 H+ + CoproporphyrinogenIII + O2 <=> 2 H2O + 2 CO2 + ProtoporphyrinogenIX in the cytosol_0. Coproporphyrinogen:oxygen oxidoreductase(decarboxylating) (EC 1.3.3.3), encoded by AAA027D23_CDS_721.

rubber biosynthesis
- Isopentenyldiphosphate + Farnesyldiphosphate => PPi + trans,trans,cis-Geranylgeranyl diphosphate in the cytosol_0. Farnesyl diphosphate:Isopentenyl diphosphate farnesyl transferase (EC 2.5.1.-), encoded by AAA027D23_CDS_708 or AAA027D23_CDS_481.

Carbon fixation pathways in prokaryotes
- FADH2 + Fumarate => Succinate + FAD in the cytosol_0. Succinate:(acceptor) oxidoreductase (EC 1.3.99.1), encoded by AAA027D23_CDS_461 and unknown gene and AAA027D23_CDS_460.

(aminomethyl)phosphonate degradation
- H2O + PPi => 2 H+ + 2 Phosphate in the cytosol_0. Pyrophosphate phosphohydrolase (EC 3.6.1.1), encoded by AAA027D23_CDS_1076.

Valine, leucine and isoleucine biosynthesis
- 2-isopropyl-3-oxosuccinate + H+ => CO2 + 4MOP in the cytosol_0. 2-Oxo-4-methyl-3-carboxypentanoate decarboxylation, encoded by unknown gene.

aminopropanol phosphate biosynthesis II
- L-2-Amino-acetoacetate + H+ => Aminoacetone + CO2 in the cytosol_0. L-2-amino-3-oxobutanoate decarboxylation (spontaneous), encoded by unknown gene.

Tropane, piperidine and pyridine alkaloid biosynthesis
- 2-Aminoadipate 6-semialdehyde => delta1-Piperideine-6-L-carboxylate + H+ + H2O in the cytosol_0. 2-Aminoadipate 6-semialdehyde (EC 1.4.1.18), encoded by unknown gene.